Exchange and demand reactions in an organism or community that the file does not name
Subsystem of SRR9274568.asm1 (Gibbons-Lab/2021_microbiome_course_data), a genome-scale metabolic model of an organism or community that the file does not name. It holds 220 reactions.

Boundary reactions, cytosol, leaves the system: 4-Hydroxy-benzyl alcohol; Lipoate (protein bound); (2R,4S)-2-methyl-2,3,3,4-tetrahydroxytetrahydrofuran.

Boundary reactions, extracellular space, both ways: (R)-Propane-1,2-diol; (S)-Propane-1,2-diol; 1,4-alpha-D-glucan; 2,5-diketo-D-gluconate; 2 Hydroxymethyl phenol; N 2 methyl 3 5 dinitrophenyl 4 methyl 3 5 dinitroaniline; 2 methylpropanoic acid; N N bis 3 5 dinitrotolyl amine; 3 AMP; 3 CMP; Guanosine 3 phosphate; 3 methylbutanoic acid; 3 UMP; 4-Aminobutanoate; 4-Amino-5-hydroxymethyl-2-methylpyrimidine; Trans 4 Hydroxy L proline; 5-Dehydro-D-gluconate; 3 Hydroxy 4Z decenic acid; 3 hydroxy cis myristol 7 en; D-Arabitol; L Arabinitol; L Arabinitol; Acetoacetate; Acetaldehyde; N-Acetyl-D-glucosamine; N-Acetyl-D-mannosamine; N-Acetylneuraminate; R Acetoin; Adenine; 2-Oxoglutarate; Beta-Alanine; Ala L asp L; Ala L glu L; D-Alanine; L-Alanine; D-Alanyl-D-alanine; AMP; N-Acetyl-D-glucosamine(anhydrous)N-Acetylmuramic acid; L-Arabinose; Arbutin; L-Arginine; L-Asparagine; D-Aspartate; L-Aspartate; Biotin; Benzoate; Benzaldehyde; Benzyl alcohol; Calcium; L-Carnosine; Cellobiose; Cys Gly; Choline; Citrate; Chloride; CMP; CO2; Carbon monoxide; Co2+; Copper; L-Cysteine; Deoxycytidine; Dextrin; Deoxyribose; Enterochelin; Ethanolamine; Fe2+; Iron (Fe3+); Ferrypyoverdine P putida KT2440 specific; Fe-enterobactin; Folate; D-Fructose; L-fuculose; D-Glucose 1-phosphate; Sn-Glycero-3-phosphocholine; Sn-Glycero-3-phosphoethanolamine; Glycerophosphoglycerol; Glycerophosphoserine; Beta D-Galactose; D-Galactose; Galactomannan(n=4 repeat units mannose, alpha-1,4 man); Galactomannan(n=6 repeat units mannose, alpha-1,4 man); D-Glucosamine; Glycolaldehyde; D-Glucose; Alpha D-glucose; Glucomannan (n=4 repeat units, glc beta-1,4 man); Glucomannan (n=6 repeat units, glc beta-1,4 man); D Gluconate; D-Gluconate; L-Glutamine; L-Glutamate; Beta-1,3/1,4-glucan (Barley, n=4, Glc beta1->3,4 Glc); Beta-1,3/1,4-glucan (Barley, n=6, Glc beta1->3,4 Glc); Glutarate; Gly asn L; Gly asp L; Glycine; Gly glu L; Gly pro L C7H12N2O3; D-Glyceraldehyde; Glycine betaine; Glycerol 2-phosphate; Glycerol 3-phosphate; Glycerol; Glycolate; GMP; Guanosine; Reduced glutathione; Guanine; H2O; Hydrogen sulfide; H+; L-Histidine; Hydroquinone; Hypoxanthine; Isobutanol; L-Idonate; L-Isoleucine; Myo-Inositol; Iron bound extracellular staphyloferrin A; Iron bound extracellular staphyloferrin B; Potassium; Lactose; L-Leucine; Lipoate; Laminaribiose; L-Lysine; D-Malate; Maltose; Maltoheptaose; Maltohexaose; Maltotriose; Maltotetraose; D-Mannose; Mannobiose (beta-1,4); Mannotriose (beta-1,4); Mannotetraose; Melibiose; Methanol; Met L ala L C8H16N2O3S; D-Methionine; L-Methionine; L methionine R oxide; L Methionine S oxide; Magnesium; S-Methyl-L-methionine; Manganese; D-Mannitol; Molybdate.

Boundary reactions, extracellular space, both ways: Methanesulfonate; Nicotinamide; Ammonium; Nitrite; Nitrate; O2; Octadecenoate (n-C18:1); Ornithine; Phenylacetaldehyde; Phenethylamine; L-Phenylalanine; Phosphate; Propionate (n-C3:0); Propanoyl phosphate; Diphosphate; Phosphonate; L-Proline; Proline-histidine-glutamine tripeptide; O-Phospho-L-serine; Putrescine; Pyoverdine P putida specific; Pyruvate; Alpha-D-Ribose 5-phosphate; Raffinose; Ribitol; D-Ribose; Riboflavin C17H20N4O6; L-Rhamnose; Sulfur; Salmochelin-S4; Salmochelin-S4-Fe-III; Salicin; D-Sorbitol; D-Serine; L-Serine; Serine-glutamine-glycine tripeptide; Shikimate; Sulfite; Sulfate; Spermidine; Starch; Staphyloferrin A; Staphyloferrin B; Succinate; Sucrose; L-tartrate; Thiamin; L-Threonine; L-Threonine O-3-phosphate; 2 4 6 Trinitrotoluene; Trehalose; L-Tryptophan; Thiosulfate; L-Tyrosine; Undecaprenyl diphosphate; Undecaprenyl phosphate; UMP; Uracil; Urate; Urea; L-Valine; Xanthine; Xylotriose; D-Xylose; Xylan (4 backbone units, 1 glcur side chain); Xylobiose; Zinc.